One subsystem of iJNP4SB_ME_simplified (SBGlab/PET2PHA), a genome-scale metabolic model of Pseudomonas putida KT2440: 9 reactions and 17 genes.
The model file names no subsystems; reactions are grouped by the subsystem or pathway that their identifiers have in BiGG, VMH, KEGG or MetaCyc, so a group may be only a fragment of its pathway.

reaction | equation | compartment | EC | gene rule | PMID
fumarase | H2O + Fumarate <-> L_Malate | cytosol | 4.2.1.2 | PP_0944 or PP_1755 or PP_0897 | -
malate dehydrogenase | Nicotinamide adenine dinucleotide + L_Malate <-> H + Nicotinamide adenine dinucleotide reduced + Oxaloacetate | cytosol | 1.1.1.299, 1.1.1.37 | PP_0654 | -
citrate synthase | H2O + Acetyl_CoA + Oxaloacetate -> H + Coenzyme_A + Citrate | cytosol | 2.3.3.1, 2.3.3.16, 2.3.3.3 | PP_4194 | -
aconitase half reaction A Citrate hydro lyase | Citrate <-> H2O + cis_Aconitate | cytosol | 4.2.1.3 | PP_2112 or PP_2339 | -
aconitase half reaction B Isocitrate hydro lyase | H2O + cis_Aconitate <-> Isocitrate | cytosol | 4.2.1.3 | PP_2339 or PP_2112 | -
isocitrate dehydrogenase NADP | Nicotinamide adenine dinucleotide phosphate + Isocitrate <-> Nicotinamide adenine dinucleotide phosphate reduced + CO2 + 2_Oxoglutarate | cytosol | 1.1.1.42 | PP_4012 or PP_4011 | -
2 Oxoglutarate dehydrogenase | Coenzyme_A + Nicotinamide adenine dinucleotide + 2_Oxoglutarate -> CO2 + Nicotinamide adenine dinucleotide reduced + Succinyl_CoA | cytosol | 1.2.1.52, 1.2.4.2, 1.8.1.4 | PP_4189 and PP_4188 and PP_4187 | - Closed in the default model.
succinyl CoA synthetase ADP forming | ATP + Coenzyme_A + Succinate <-> ADP + Phosphate + Succinyl_CoA | cytosol | 6.2.1.5 | PP_4186 and PP_4185 | -
Malate dehydrogenase ubiquinone 8 as acceptor | Ubiquinone_8 + L_Malate -> Oxaloacetate + Ubiquinol_8 | cytosol | - | PP_0751 or PP_1251 or PP_2925 | -

Genes: PP_2112, PP_2339, PP_4189, PP_4188, PP_4187, PP_4194, PP_0944, PP_1755, PP_0897, PP_4012, PP_4011, PP_0654, PP_0751, PP_1251, PP_2925, PP_4186, PP_4185

Subsystem: Citric Acid Cycle